Lysine degradation in Leptospira interrogans serogroup Icterohaemorrhagiae serovar Lai (strain 56601)
Subsystem of Path2Models BMID000000141832, a genome-scale metabolic model of Leptospira interrogans serogroup Icterohaemorrhagiae serovar Lai (strain 56601). It holds 10 reactions and 24 genes.
The model assigns no subsystems; reactions are grouped by the KEGG pathway of their KEGG reaction, so a group may be only a fragment of its pathway. Arrows are two-way because the pipeline did not curate directions.

1. (S)-3-Hydroxybutanoyl-CoA hydro-lyase (MNXR1863_i), EC 4.2.1.-, 4.2.1.116, 4.2.1.17, 4.2.1.55
   H2O + crotonoyl-CoA(4-) ⇌ (S)-3-hydroxybutanoyl-CoA(4-)  (intracellular)
   Genes: LA_1032 or LA_1198 or MetaCyc_GJBB_65_MONOMER or MetaCyc_GJBB_744_MONOMER or MetaCyc_GJBB_833_MONOMER or MetaCyc_GJBB_968_MONOMER or MetaCyc_GJBB_1841_MONOMER or MetaCyc_GJBB_2685_MONOMER or MetaCyc_GJBB_2907_MONOMER

2. Acetyl-CoA:acetyl-CoA C-acetyltransferase (MNXR341_i), EC 2.3.1.16, 2.3.1.9
   CoA + acetoacetyl-CoA(4-) ⇌ 2 acetyl-CoA(4-)  (intracellular)
   Genes: LA_0457 or LA_0828 or LA_3135 or LA_4139

3. 2-Oxoadipate:lipoamde 2-oxidoreductase(decarboxylating and acceptor-succinylating) (MNXR48472_i), EC 1.2.4.2
   2 H(+) + 2-oxoadipate(2-) + Enzyme N6-(lipoyl)lysine ⇌ CO(2) + [Dihydrolipoyllysine-residue succinyltransferase] S-glutaryldihydrolipoyllysine  (intracellular)
   Genes: LA_1224

4. Glutaryl-CoA:dihydrolipoamide S-succinyltransferase (MNXR15077_i), EC 2.3.1.61
   dihydrolipoylprotein + glutaryl-CoA(5-) ⇌ CoA + [Dihydrolipoyllysine-residue succinyltransferase] S-glutaryldihydrolipoyllysine  (intracellular)
   Genes: LA_1222

5. L-Lysine 2,3-aminomutase (MNXR3345_i), EC 5.4.3.2
   L-lysinium(1+) ⇌ (3S)-3,6-diammoniohexanoate  (intracellular)
   Genes: LA_2701 or LB_298 or MetaCyc_GJBB_2201_MONOMER or MetaCyc_GJBB_3696_MONOMER

6. (3S)-3,6-Diaminohexanoate 5,6-aminomutase (MNXR6765_i), EC 5.4.3.3
   (3S)-3,6-diammoniohexanoate ⇌ (3S,5S)-3,5-diammoniohexanoate  (intracellular)

7. L-erythro-3,5-diaminohexanoate:NAD+ oxidoreductase (deaminating) (MNXR7279_i), EC 1.4.1.11, 1.4.1.-
   H(+) + NADH(2-) + NH4(+) + (5S)-5-amino-3-oxohexanoic acid zwitterion ⇌ (3S,5S)-3,5-diammoniohexanoate + H2O + NAD(+)  (intracellular)

8. 4-Trimethylammoniobutanal:NAD+ 1-oxidoreductase (MNXR6959_i), EC 1.2.1.3, 1.2.1.47
   H2O + NAD(+) + 4-trimethylammoniobutanal ⇌ 2 H(+) + NADH(2-) + 4-(trimethylammonio)butanoate  (intracellular)
   Genes: LA_0869

9. Butanoyl-CoA:(acceptor) 2,3-oxidoreductase (MNXR410_i), EC 1.3.1.44, 1.3.8.1, 1.3.99.2
   H(+) + NADH(2-) + crotonoyl-CoA(4-) ⇌ butanoyl-CoA + NAD(+)  (intracellular)
   Genes: LA_1130 or LA_1930 or LA_3363 or LA_3627

10. L-3-Aminobutyryl-CoA ammonia-lyase (MNXR8615_i), EC 4.3.1.14
   NH4(+) + crotonoyl-CoA(4-) ⇌ L-3-aminobutanoyl-CoA(3-)  (intracellular)

Genes: LA_1032, LA_1198, MetaCyc_GJBB_65_MONOMER, MetaCyc_GJBB_744_MONOMER, MetaCyc_GJBB_833_MONOMER, MetaCyc_GJBB_968_MONOMER, MetaCyc_GJBB_1841_MONOMER, MetaCyc_GJBB_2685_MONOMER, MetaCyc_GJBB_2907_MONOMER, LA_0457, LA_0828, LA_3135, LA_4139, LA_1224, LA_2701, LB_298, MetaCyc_GJBB_2201_MONOMER, MetaCyc_GJBB_3696_MONOMER, LA_0869, LA_1222, LA_1130, LA_1930, LA_3363, LA_3627